Gut microbiome atlas model msp_1158: Sphingolipid metabolism
Organism: Porphyromonas somerae (metagenomic species pangenome msp_1158)
4 reactions.
The model file names no subsystems; reactions are grouped by the subsystem or pathway that their identifiers have in BiGG, VMH, KEGG or MetaCyc, so a group may be only a fragment of its pathway.

1. beta-D-Galactosyl-1,4-beta-D-glucosylceramide galactohydrolase, EC 3.2.1.23
   H2O + LacCer => beta D-Galactose + Glucocerebroside  (cytosol)

2. Acylneuraminyl hydrolase, EC 3.2.1.18
   H2O + GM4 => Neu5Ac + Cerebroside  (cytosol)

3. beta-D-Galactosyl-1,4-beta-D-glucosylceramide galactohydrolase, EC 3.2.1.23
   H2O + LacCer => Galactose + Glucocerebroside  (cytosol)

4. Digalactosylceramide galactohydrolase, EC 3.2.1.22
   H2O + Digalactosylceramide => Galactose + Cerebroside  (cytosol)